Model Exported from COBRA Toolbox (hongzhonglu/yeast_GEM_multi_omics_analysis): Transport [erm, gm]
Organism: Saccharomyces cerevisiae S288C
24 reactions.

reaction | equation | compartment | EC | gene rule | PMID
r_3789: diglyceride (1-16:0, 2-16:1) transport, ER membrane-Golgi membrane | diglyceride (1-16:0, 2-16:1) (s_2967) <-> diglyceride (1-16:0, 2-16:1) (s_2996) | cytoplasm | - | - | -
r_3790: diglyceride (1-16:1, 2-16:1) transport, ER membrane-Golgi membrane | diglyceride (1-16:1, 2-16:1) (s_2969) <-> diglyceride (1-16:1, 2-16:1) (s_3000) | cytoplasm | - | - | -
r_3791: diglyceride (1-18:0, 2-16:1) transport, ER membrane-Golgi membrane | diglyceride (1-18:0, 2-16:1) (s_2971) <-> diglyceride (1-18:0, 2-16:1) (s_3004) | cytoplasm | - | - | -
r_3792: diglyceride (1-18:1, 2-16:1) transport, ER membrane-Golgi membrane | diglyceride (1-18:1, 2-16:1) (s_2973) <-> diglyceride (1-18:1, 2-16:1) (s_3008) | cytoplasm | - | - | -
r_3793: diglyceride (1-16:0, 2-18:1) transport, ER membrane-Golgi membrane | diglyceride (1-16:0, 2-18:1) (s_2968) <-> diglyceride (1-16:0, 2-18:1) (s_2998) | cytoplasm | - | - | -
r_3794: diglyceride (1-16:1, 2-18:1) transport, ER membrane-Golgi membrane | diglyceride (1-16:1, 2-18:1) (s_2970) <-> diglyceride (1-16:1, 2-18:1) (s_3002) | cytoplasm | - | - | -
r_3795: diglyceride (1-18:0, 2-18:1) transport, ER membrane-Golgi membrane | diglyceride (1-18:0, 2-18:1) (s_2972) <-> diglyceride (1-18:0, 2-18:1) (s_3006) | cytoplasm | - | - | -
r_3796: diglyceride (1-18:1, 2-18:1) transport, ER membrane-Golgi membrane | diglyceride (1-18:1, 2-18:1) (s_2974) <-> diglyceride (1-18:1, 2-18:1) (s_3010) | cytoplasm | - | - | -
r_3797: phosphatidate (1-16:0, 2-16:1) transport, ER membrane-Golgi membrane | phosphatidate (1-16:0, 2-16:1) (s_2954) <-> phosphatidate (1-16:0, 2-16:1) (s_2993) | cytoplasm | - | - | -
r_3798: phosphatidate (1-16:1, 2-16:1) transport, ER membrane-Golgi membrane | phosphatidate (1-16:1, 2-16:1) (s_2956) <-> phosphatidate (1-16:1, 2-16:1) (s_2999) | cytoplasm | - | - | -
r_3799: phosphatidate (1-18:0, 2-16:1) transport, ER membrane-Golgi membrane | phosphatidate (1-18:0, 2-16:1) (s_2958) <-> phosphatidate (1-18:0, 2-16:1) (s_3003) | cytoplasm | - | - | -
r_3800: phosphatidate (1-18:1, 2-16:1) transport, ER membrane-Golgi membrane | phosphatidate (1-18:1, 2-16:1) (s_2960) <-> phosphatidate (1-18:1, 2-16:1) (s_3007) | cytoplasm | - | - | -
r_3801: phosphatidate (1-16:0, 2-18:1) transport, ER membrane-Golgi membrane | phosphatidate (1-16:0, 2-18:1) (s_2955) <-> phosphatidate (1-16:0, 2-18:1) (s_2997) | cytoplasm | - | - | -
r_3802: phosphatidate (1-16:1, 2-18:1) transport, ER membrane-Golgi membrane | phosphatidate (1-16:1, 2-18:1) (s_2957) <-> phosphatidate (1-16:1, 2-18:1) (s_3001) | cytoplasm | - | - | -
r_3803: phosphatidate (1-18:0, 2-18:1) transport, ER membrane-Golgi membrane | phosphatidate (1-18:0, 2-18:1) (s_2959) <-> phosphatidate (1-18:0, 2-18:1) (s_3005) | cytoplasm | - | - | -
r_3804: phosphatidate (1-18:1, 2-18:1) transport, ER membrane-Golgi membrane | phosphatidate (1-18:1, 2-18:1) (s_2961) <-> phosphatidate (1-18:1, 2-18:1) (s_3009) | cytoplasm | - | - | -
r_3805: 1-phosphatidyl-1D-myo-inositol (1-16:0, 2-16:1) transport, ER membrane-Golgi membrane | 1-phosphatidyl-1D-myo-inositol (1-16:0, 2-16:1) (s_3118) <-> 1-phosphatidyl-1D-myo-inositol (1-16:0, 2-16:1) (s_3358) | cytoplasm | - | - | -
r_3806: 1-phosphatidyl-1D-myo-inositol (1-16:1, 2-16:1) transport, ER membrane-Golgi membrane | 1-phosphatidyl-1D-myo-inositol (1-16:1, 2-16:1) (s_3119) <-> 1-phosphatidyl-1D-myo-inositol (1-16:1, 2-16:1) (s_3362) | cytoplasm | - | - | -
r_3807: 1-phosphatidyl-1D-myo-inositol (1-18:0, 2-16:1) transport, ER membrane-Golgi membrane | 1-phosphatidyl-1D-myo-inositol (1-18:0, 2-16:1) (s_3120) <-> 1-phosphatidyl-1D-myo-inositol (1-18:0, 2-16:1) (s_3364) | cytoplasm | - | - | -
r_3808: 1-phosphatidyl-1D-myo-inositol (1-18:1, 2-16:1) transport, ER membrane-Golgi membrane | 1-phosphatidyl-1D-myo-inositol (1-18:1, 2-16:1) (s_3121) <-> 1-phosphatidyl-1D-myo-inositol (1-18:1, 2-16:1) (s_3366) | cytoplasm | - | - | -
r_3809: 1-phosphatidyl-1D-myo-inositol (1-16:0, 2-18:1) transport, ER membrane-Golgi membrane | 1-phosphatidyl-1D-myo-inositol (1-16:0, 2-18:1) (s_3122) <-> 1-phosphatidyl-1D-myo-inositol (1-16:0, 2-18:1) (s_3368) | cytoplasm | - | - | -
r_3810: 1-phosphatidyl-1D-myo-inositol (1-16:1, 2-18:1) transport, ER membrane-Golgi membrane | 1-phosphatidyl-1D-myo-inositol (1-16:1, 2-18:1) (s_3123) <-> 1-phosphatidyl-1D-myo-inositol (1-16:1, 2-18:1) (s_3370) | cytoplasm | - | - | -
r_3811: 1-phosphatidyl-1D-myo-inositol (1-18:0, 2-18:1) transport, ER membrane-Golgi membrane | 1-phosphatidyl-1D-myo-inositol (1-18:0, 2-18:1) (s_3124) <-> 1-phosphatidyl-1D-myo-inositol (1-18:0, 2-18:1) (s_3372) | cytoplasm | - | - | -
r_3812: 1-phosphatidyl-1D-myo-inositol (1-18:1, 2-18:1) transport, ER membrane-Golgi membrane | 1-phosphatidyl-1D-myo-inositol (1-18:1, 2-18:1) (s_3125) <-> 1-phosphatidyl-1D-myo-inositol (1-18:1, 2-18:1) (s_3374) | cytoplasm | - | - | -